Pathway: Biosynthesis of secondary metabolites - Mycobacterium sp. KMS (part 3 of 3)
KEGG pathway mkm01110
Organism: Mycobacterium sp. KMS (Prokaryotes > Bacteria > Actinomycetota > Mycobacterium)
Projected from a reference pathway through KEGG orthologs, so not all of it need apply to this organism.

Further reactions
* D-Fructose 1,6-bisphosphate <=> Glycerone phosphate + D-Glyceraldehyde 3-phosphate (R01068, EC 4.1.2.13). Catalysed by fructose-bisphosphate aldolase, class I: Mkms_2748; fructose-bisphosphate aldolase, class II: Mkms_0514.
* D-Glyceraldehyde 3-phosphate <=> Glycerone phosphate (R01015, EC 5.3.1.1). Catalysed by triosephosphate isomerase (TIM): Mkms_2452.
* D-Glyceraldehyde 3-phosphate <=> 3-Phospho-D-glyceroyl phosphate. D-Glyceraldehyde 3-phosphate + Orthophosphate + NAD+ <=> 3-Phospho-D-glyceroyl phosphate + NADH + H+ (R01061, EC 1.2.1.12). Catalysed by glyceraldehyde 3-phosphate dehydrogenase (phosphorylating): Mkms_2450.
* D-Glyceraldehyde 3-phosphate + D-Fructose 6-phosphate <=> D-Erythrose 4-phosphate + D-Xylulose 5-phosphate. D-Fructose 6-phosphate + D-Glyceraldehyde 3-phosphate <=> D-Erythrose 4-phosphate + D-Xylulose 5-phosphate (R01067, EC 2.2.1.1). Catalysed by transketolase: Mkms_2460.
* D-Glyceraldehyde 3-phosphate + Sedoheptulose 7-phosphate <=> D-Xylulose 5-phosphate + D-Ribose 5-phosphate. Sedoheptulose 7-phosphate + D-Glyceraldehyde 3-phosphate <=> D-Ribose 5-phosphate + D-Xylulose 5-phosphate (R01641, EC 2.2.1.1). Catalysed by transketolase: Mkms_2460.
* D-Ribose 5-phosphate <=> 5-Phospho-alpha-D-ribose 1-diphosphate. ATP + D-Ribose 5-phosphate <=> AMP + 5-Phospho-alpha-D-ribose 1-diphosphate (R01049, EC 2.7.6.1). Catalysed by ribose-phosphate pyrophosphokinase: Mkms_4335.
* D-Ribose 5-phosphate <=> D-Ribulose 5-phosphate (R01056, EC 5.3.1.6). Catalysed by ribose 5-phosphate isomerase B: Mkms_2606, Mkms_3672.
* D-Glyceraldehyde 3-phosphate + Sedoheptulose 7-phosphate <=> D-Erythrose 4-phosphate + D-Fructose 6-phosphate. Sedoheptulose 7-phosphate + D-Glyceraldehyde 3-phosphate <=> D-Erythrose 4-phosphate + D-Fructose 6-phosphate (R08575, EC 2.2.1.2). Catalysed by transaldolase: Mkms_2459.
* D-Fructose 6-phosphate <=> D-Fructose 1,6-bisphosphate. D-Fructose 1,6-bisphosphate + H2O <=> D-Fructose 6-phosphate + Orthophosphate (R00762, EC 3.1.3.11). Catalysed by fructose-1,6-bisphosphatase II: Mkms_4196; fructose-bisphosphatase: Mkms_1406.
* D-Fructose 6-phosphate <=> D-Fructose 1,6-bisphosphate. Diphosphate + D-Fructose 6-phosphate <=> Orthophosphate + D-Fructose 1,6-bisphosphate (R00764, EC 2.7.1.90). Catalysed by ATP-dependent phosphofructokinase / diphosphate-dependent phosphofructokinase: Mkms_1938.
* 2-Oxoadipate <=> Glutaryl-CoA. 2-Oxoadipate + CoA + NAD+ <=> Glutaryl-CoA + CO2 + NADH + H+ (R01933, EC 1.2.1.-). Catalysed by dihydrolipoyl dehydrogenase: Mkms_0644.
* Glutaryl-CoA <=> Crotonoyl-CoA. Glutaryl-CoA + Electron-transferring flavoprotein <=> Crotonoyl-CoA + Reduced electron-transferring flavoprotein + CO2 (R02488, EC 1.3.8.6). Catalysed by glutaryl-CoA dehydrogenase: Mkms_4222.
* Indole <=> L-Tryptophan. L-Serine + Indole <=> L-Tryptophan + H2O (R00674, EC 4.2.1.20). Catalysed by tryptophan synthase alpha chain: Mkms_3108; tryptophan synthase beta chain: Mkms_3109; tryptophan synthase beta chain: Mkms_2635.
* Urea <=> Urea-1-carboxylate. ATP + Urea + HCO3- <=> ADP + Orthophosphate + Urea-1-carboxylate (R00774, EC 6.3.4.6). Catalysed by urea/guanidine carboxylase: Mkms_1887.
* Urea-1-carboxylate <=> CO2. Urea-1-carboxylate + H2O <=> 2 CO2 + 2 Ammonia (R00005, EC 3.5.1.54). Catalysed by allophanate hydrolase: Mkms_1888, Mkms_2808.
* L-Arginine <=> L-Citrulline. L-Arginine + H2O <=> L-Citrulline + Ammonia (R00552, EC 3.5.3.6). Catalysed by arginine deiminase: Mkms_4362.
* Agmatine <=> Putrescine. Agmatine + H2O <=> Putrescine + Urea (R01157, EC 3.5.3.11). Catalysed by agmatinase: Mkms_1872, Mkms_2778.
* Propanoyl-CoA <=> (S)-Methylmalonyl-CoA. ATP + Propanoyl-CoA + HCO3- <=> ADP + Orthophosphate + (S)-Methylmalonyl-CoA (R01859, EC 6.4.1.3). Catalysed by propionyl-CoA carboxylase alpha subunit: Mkms_3264; acetyl-CoA/propionyl-CoA/long-chain acyl-CoA carboxylase, biotin carboxylase, biotin carboxyl carrier protein: Mkms_1306; acetyl-CoA/propionyl-CoA carboxylase carboxyl transferase subunit: Mkms_3430; propionyl-CoA/long-chain acyl-CoA carboxylase carboxyl transferase subunit: Mkms_1311; acyl-CoA carboxylase epsilon subunit: Mkms_1310.
* Prephenate <=> 3-(4-Hydroxyphenyl)pyruvate. Prephenate + NAD+ <=> 3-(4-Hydroxyphenyl)pyruvate + CO2 + NADH + H+ (R01728, EC 1.3.1.12). Catalysed by prephenate dehydrogenase: Mkms_5050.
* Isocitrate <=> Oxalosuccinate. Isocitrate + NADP+ <=> Oxalosuccinate + NADPH + H+ (R01899, EC 1.1.1.42). Catalysed by isocitrate dehydrogenase: Mkms_1226.
* Oxalosuccinate <=> 2-Oxoglutarate. Oxalosuccinate <=> 2-Oxoglutarate + CO2 (R00268, EC 1.1.1.42). Catalysed by isocitrate dehydrogenase: Mkms_1226.
* (S)-Malate <=> Oxaloacetate. (S)-Malate + Quinone <=> Oxaloacetate + Hydroquinone (R00361, EC 1.1.5.4). Catalysed by malate dehydrogenase (quinone): Mkms_2115.
* (S)-Malate <=> Fumarate. (S)-Malate <=> Fumarate + H2O (R01082, EC 4.2.1.2). Catalysed by fumarate hydratase, class II: Mkms_4197.
* D-Glucose 1-phosphate <=> alpha-D-Glucose 6-phosphate (R00959, EC 5.4.2.2). Catalysed by phosphoglucomutase: Mkms_1775.
* alpha-D-Glucose 6-phosphate <=> beta-D-Glucose 6-phosphate (R02739, EC 5.3.1.9). Catalysed by glucose-6-phosphate isomerase: Mkms_4420.
* beta-D-Glucose 6-phosphate <=> D-Glucono-1,5-lactone 6-phosphate. beta-D-Glucose 6-phosphate + NADP+ <=> D-Glucono-1,5-lactone 6-phosphate + NADPH + H+ (R02736, EC 1.1.1.363, 1.1.1.49). Catalysed by glucose-6-phosphate 1-dehydrogenase: Mkms_0470, Mkms_2458, Mkms_5064.
* D-Glucono-1,5-lactone 6-phosphate <=> 6-Phospho-D-gluconate. D-Glucono-1,5-lactone 6-phosphate + H2O <=> 6-Phospho-D-gluconate (R02035, EC 3.1.1.31). Catalysed by 6-phosphogluconolactonase: Mkms_2456.
* 6-Phospho-D-gluconate <=> D-Ribulose 5-phosphate. 6-Phospho-D-gluconate + NADP+ <=> D-Ribulose 5-phosphate + CO2 + NADPH + H+ (R01528, EC 1.1.1.44). Catalysed by 6-phosphogluconate dehydrogenase: Mkms_0011, Mkms_2856.
* 6-Phospho-D-gluconate <=> D-Ribulose 5-phosphate. 6-Phospho-D-gluconate + NAD+ <=> D-Ribulose 5-phosphate + CO2 + NADH + H+ (R10221, EC 1.1.1.343). Catalysed by 6-phosphogluconate dehydrogenase: Mkms_0011, Mkms_2856.
* beta-D-Glucose 6-phosphate <=> D-Glucono-1,5-lactone 6-phosphate. beta-D-Glucose 6-phosphate + NAD+ <=> D-Glucono-1,5-lactone 6-phosphate + NADH + H+ (R10907, EC 1.1.1.363). Catalysed by glucose-6-phosphate 1-dehydrogenase: Mkms_0470, Mkms_2458, Mkms_5064.
* alpha-D-Glucose 6-phosphate <=> beta-D-Fructose 6-phosphate (R02740, EC 5.3.1.9). Catalysed by glucose-6-phosphate isomerase: Mkms_4420.
* alpha-D-Glucose 6-phosphate <=> D-Fructose 6-phosphate (R13199, EC 5.3.1.9). Catalysed by glucose-6-phosphate isomerase: Mkms_4420.
* D-Glucose 1-phosphate <=> D-Glucose 6-phosphate (R08639, EC 5.4.2.2). Catalysed by phosphoglucomutase: Mkms_1775.
* D-Glucose 6-phosphate <=> D-Glucose. ATP + D-Glucose <=> ADP + D-Glucose 6-phosphate (R00299, EC 2.7.1.2). Catalysed by glucokinase: Mkms_0983.
* D-Gluconic acid <=> 6-Phospho-D-gluconate. ATP + D-Gluconic acid <=> ADP + 6-Phospho-D-gluconate (R01737, EC 2.7.1.12). Catalysed by gluconokinase: Mkms_5417.
* D-Glucose 6-phosphate <=> D-Fructose 6-phosphate (R00771, EC 5.3.1.9). Catalysed by glucose-6-phosphate isomerase: Mkms_4420.
* D-Glucose 6-phosphate <=> 1D-myo-Inositol 3-phosphate (R07324, EC 5.5.1.4). Catalysed by myo-inositol-1-phosphate synthase: Mkms_5465.
* 1D-myo-Inositol 3-phosphate <=> myo-Inositol. 1D-myo-Inositol 3-phosphate + H2O <=> myo-Inositol + Orthophosphate (R01187, EC 3.1.3.25). Catalysed by myo-inositol-1(or 4)-monophosphatase: Mkms_2233, Mkms_2469, Mkms_3117.
* Starch <=> D-Glucose 1-phosphate. Starch + Orthophosphate <=> Amylose + D-Glucose 1-phosphate (R02111, EC 2.4.1.1). Catalysed by glycogen phosphorylase: Mkms_3933; 4-alpha-glucanotransferase: Mkms_2913.
* Starch <=> Maltose + Dextrin. Starch <=> Dextrin + Maltose (R02112, EC 3.2.1.1, 3.2.1.133). Catalysed by cyclomaltodextrinase / maltogenic alpha-amylase / neopullulanase: Mkms_2815; maltose alpha-D-glucosyltransferase / alpha-amylase: Mkms_5210.
* Maltodextrin <=> Maltose. Maltodextrin + H2O <=> Maltose (R11262, EC 3.2.1.1, 3.2.1.133). Catalysed by cyclomaltodextrinase / maltogenic alpha-amylase / neopullulanase: Mkms_2815; maltose alpha-D-glucosyltransferase / alpha-amylase: Mkms_5210.
* alpha,alpha-Trehalose <=> D-Glucose. alpha,alpha-Trehalose + H2O <=> 2 D-Glucose (R00010, EC 3.2.1.28). Catalysed by alpha,alpha-trehalase: Mkms_3470; alpha,alpha-trehalase: Mkms_3547.
* L-Homoserine <=> O-Succinyl-L-homoserine. Succinyl-CoA + L-Homoserine <=> CoA + O-Succinyl-L-homoserine (R01777, EC 2.3.1.46). Catalysed by homoserine O-acetyltransferase/O-succinyltransferase: Mkms_0045, Mkms_1224, Mkms_5434.
* O-Succinyl-L-homoserine <=> Succinate + L-Cystathionine. O-Succinyl-L-homoserine + L-Cysteine <=> L-Cystathionine + Succinate (R03260, EC 2.5.1.48). Catalysed by cystathionine gamma-synthase: Mkms_4221.
* Succinate <=> Succinyl-CoA. ATP + Succinate + CoA <=> ADP + Orthophosphate + Succinyl-CoA (R00405, EC 6.2.1.5). Catalysed by succinyl-CoA synthetase alpha subunit: Mkms_4412; succinyl-CoA synthetase beta subunit: Mkms_4413.
* Succinate <=> Fumarate. Quinone + Succinate <=> Hydroquinone + Fumarate (R02164, EC 1.3.5.1). Catalysed by succinate dehydrogenase flavoprotein subunit: Mkms_1661, Mkms_5622; succinate dehydrogenase cytochrome b subunit: Mkms_1247; succinate dehydrogenase membrane anchor subunit: Mkms_1246.
* L-Threonine <=> Glycine. L-Threonine <=> Glycine + Acetaldehyde (R00751, EC 4.1.2.48). Catalysed by threonine aldolase: Mkms_5352.
* L-Threonine <=> 2-Oxobutanoate. L-Threonine <=> 2-Oxobutanoate + Ammonia (R00996, EC 4.3.1.19). Catalysed by threonine dehydratase: Mkms_2775, Mkms_3143.
* gamma-Carotene <=> Chlorobactene. gamma-Carotene + 2 Acceptor <=> Chlorobactene + 2 Reduced acceptor (R07541, EC 1.3.99.39). Catalysed by carotenoid phi-ring synthase / carotenoid chi-ring synthase: Mkms_5168.
* beta-Citronellol <=> (R)-(+)-Citronellal. beta-Citronellol + NAD+ <=> (R)-(+)-Citronellal + NADH + H+ (R10125, EC 1.1.1.-). Catalysed by citronellol/citronellal dehydrogenase: Mkms_1383, Mkms_1948, Mkms_3871, Mkms_3901.
* Penicillin <=> Penicilloic acid. Penicillin + H2O <=> Penicilloic acid (R06363, EC 3.5.2.6). Catalysed by beta-lactamase class A: Mkms_2148.
* Fe-coproporphyrin III <=> Coproporphyrin III. Fe-coproporphyrin III + 2 H+ <=> Coproporphyrin III + Fe2+ (R11329, EC 4.99.1.9). Catalysed by protoporphyrin/coproporphyrin ferrochelatase: Mkms_2503.
* Aminofructose 6-phosphate <=> Iminoerythrose 4-phosphate. Aminofructose 6-phosphate + D-Ribose 5-phosphate <=> Iminoerythrose 4-phosphate + Sedoheptulose 7-phosphate (R06590, EC 2.2.1.1). Catalysed by transketolase: Mkms_2460.
* Cadaverine <=> 5-Aminopentanal. Cadaverine + H2O + Oxygen <=> 5-Aminopentanal + Ammonia + Hydrogen peroxide (R06740, EC 1.4.3.21). Catalysed by primary-amine oxidase: Mkms_2046.
* AMP <=> ADP. ATP + AMP <=> 2 ADP (R00127, EC 2.7.4.3). Catalysed by adenylate kinase: Mkms_1063.
* IMP <=> 1-(5'-Phosphoribosyl)-5-formamido-4-imidazolecarboxamide. IMP + H2O <=> 1-(5'-Phosphoribosyl)-5-formamido-4-imidazolecarboxamide (R01127, EC 3.5.4.10). Catalysed by phosphoribosylaminoimidazolecarboxamide formyltransferase / IMP cyclohydrolase: Mkms_4405.
* IMP <=> Xanthosine 5'-phosphate. IMP + NAD+ + H2O <=> Xanthosine 5'-phosphate + NADH + H+ (R01130, EC 1.1.1.205). Catalysed by IMP dehydrogenase: Mkms_1184, Mkms_1185.
* Xanthosine 5'-phosphate <=> Xanthine. Xanthosine 5'-phosphate + Diphosphate <=> Xanthine + 5-Phospho-alpha-D-ribose 1-diphosphate (R02142, EC 2.4.2.8). Catalysed by hypoxanthine phosphoribosyltransferase: Mkms_4861.
* Xanthosine 5'-phosphate <=> Xanthosine. Xanthosine 5'-phosphate + H2O <=> Xanthosine + Orthophosphate (R02719, EC 3.1.3.5). Catalysed by 5'-nucleotidase: Mkms_2021.
* Xanthosine <=> Xanthine. Xanthosine + H2O <=> Xanthine + D-Ribose (R02143, EC 3.2.2.1). Catalysed by purine nucleosidase: Mkms_1195.
* Xanthosine <=> Xanthine. Xanthosine + Orthophosphate <=> Xanthine + alpha-D-Ribose 1-phosphate (R02297, EC 2.4.2.1). Catalysed by purine-nucleoside phosphorylase: Mkms_1261.
* L-Asparagine <=> L-Aspartate. L-Asparagine + H2O <=> L-Aspartate + Ammonia (R00485, EC 3.5.1.1). Catalysed by L-asparaginase: Mkms_3154.
* Sulfate <=> Adenylyl sulfate. ATP + Sulfate <=> Diphosphate + Adenylyl sulfate (R00529, EC 2.7.7.4). Catalysed by bifunctional enzyme CysN/CysC: Mkms_0396, Mkms_3992; sulfate adenylyltransferase subunit 2: Mkms_0397, Mkms_3993.
* L-Asparagine <=> L-Aspartate. ATP + L-Aspartate + L-Glutamine + H2O <=> AMP + Diphosphate + L-Asparagine + L-Glutamate (R00578, EC 6.3.5.4). Catalysed by asparagine synthase (glutamine-hydrolysing): Mkms_2101, Mkms_3361.
* (S)-Lactate <=> Pyruvate. (S)-Lactate + NAD+ <=> Pyruvate + NADH + H+ (R00703, EC 1.1.1.27). Catalysed by L-lactate dehydrogenase: Mkms_0391.
* Ethanol <=> Acetaldehyde. Ethanol + NADP+ <=> Acetaldehyde + NADPH + H+ (R00746, EC 1.1.1.2). Catalysed by alcohol dehydrogenase (NADP+): Mkms_1883.
* Ethanol <=> Acetaldehyde. Ethanol + NAD+ <=> Acetaldehyde + NADH + H+ (R00754, EC 1.1.1.1). Catalysed by alcohol dehydrogenase: Mkms_0513, Mkms_3287; S-(hydroxymethyl)glutathione dehydrogenase / alcohol dehydrogenase: Mkms_0146, Mkms_4673; acetaldehyde dehydrogenase / alcohol dehydrogenase: Mkms_0206; alcohol dehydrogenase, propanol-preferring: Mkms_1113, Mkms_1759, Mkms_3468.
* 5-Phosphoribosylamine <=> 5-Phospho-alpha-D-ribose 1-diphosphate. 5-Phosphoribosylamine + Diphosphate + L-Glutamate <=> L-Glutamine + 5-Phospho-alpha-D-ribose 1-diphosphate + H2O (R01072, EC 2.4.2.14). Catalysed by amidophosphoribosyltransferase: Mkms_4628.
* L-Leucine <=> 4-Methyl-2-oxopentanoate. L-Leucine + 2-Oxoglutarate <=> 4-Methyl-2-oxopentanoate + L-Glutamate (R01090, EC 2.6.1.42). Catalysed by branched-chain amino acid aminotransferase: Mkms_3370.
* Butanoyl-CoA <=> Crotonoyl-CoA. Butanoyl-CoA + FAD <=> FADH2 + Crotonoyl-CoA (R01175, EC 1.3.3.6, 1.3.8.7). Catalysed by acyl-CoA oxidase: Mkms_3498; acyl-CoA dehydrogenase: Mkms_0107, Mkms_0222, Mkms_1526, Mkms_1610, Mkms_1627, Mkms_1946, Mkms_2565, Mkms_3243, Mkms_3808, Mkms_3813, Mkms_3817, Mkms_4391, Mkms_5195.
* alpha-D-Glucose <=> beta-D-Glucose (R01602, EC 5.1.3.3). Catalysed by aldose 1-epimerase: Mkms_0480.
* beta-D-Glucose <=> beta-D-Glucose 6-phosphate. ATP + beta-D-Glucose <=> ADP + beta-D-Glucose 6-phosphate (R01600, EC 2.7.1.2). Catalysed by glucokinase: Mkms_0983.
* beta-D-Glucose <=> beta-D-Glucose 6-phosphate. Polyphosphate + beta-D-Glucose <=> Polyphosphate + beta-D-Glucose 6-phosphate (R02187, EC 2.7.1.63). Catalysed by polyphosphate glucokinase: Mkms_2232.
* Apo-[acyl-carrier protein] <=> Acyl-carrier protein. CoA + Apo-[acyl-carrier protein] <=> Adenosine 3',5'-bisphosphate + Acyl-carrier protein (R01625, EC 2.7.8.7). Catalysed by holo-[acyl-carrier protein] synthase: Mkms_3720; enterobactin synthetase component D / holo-[acyl-carrier protein] synthase: Mkms_2140.
* alpha-D-Glucose <=> alpha-D-Glucose 6-phosphate. ATP + alpha-D-Glucose <=> ADP + alpha-D-Glucose 6-phosphate (R01786, EC 2.7.1.2). Catalysed by glucokinase: Mkms_0983.
* (S)-3-Hydroxybutanoyl-CoA <=> Acetoacetyl-CoA. (S)-3-Hydroxybutanoyl-CoA + NAD+ <=> Acetoacetyl-CoA + NADH + H+ (R01975, EC 1.1.1.35). Catalysed by 3-hydroxyacyl-CoA dehydrogenase / enoyl-CoA hydratase / 3-hydroxybutyryl-CoA epimerase: Mkms_1539, Mkms_4579.
* alpha-D-Glucose <=> alpha-D-Glucose 6-phosphate. Polyphosphate + alpha-D-Glucose <=> Polyphosphate + alpha-D-Glucose 6-phosphate (R02189, EC 2.7.1.63). Catalysed by polyphosphate glucokinase: Mkms_2232.
* N-Acetylornithine <=> N-Acetyl-L-glutamate 5-semialdehyde. N-Acetylornithine + 2-Oxoglutarate <=> N-Acetyl-L-glutamate 5-semialdehyde + L-Glutamate (R02283, EC 2.6.1.11). Catalysed by acetylornithine/N-succinyldiaminopimelate aminotransferase: Mkms_3013.
* Long-chain alcohol <=> Wax ester. Long-chain acyl-CoA + Long-chain alcohol <=> CoA + Wax ester (R13459, EC 2.3.1.75). Catalysed by wax synthase / diacylglycerol O-acyltransferase: Mkms_0212, Mkms_0875, Mkms_1373, Mkms_2080, Mkms_2590, Mkms_3393, Mkms_3471, Mkms_3472, Mkms_3614, Mkms_3693, Mkms_3830, Mkms_4344, Mkms_4591, Mkms_5170.
* (R,R)-Butane-2,3-diol <=> (R)-Acetoin. (R,R)-Butane-2,3-diol + NAD+ <=> (R)-Acetoin + NADH + H+ (R02946, EC 1.1.1.4). Catalysed by (R,R)-butanediol dehydrogenase / meso-butanediol dehydrogenase / diacetyl reductase: Mkms_1670, Mkms_1692, Mkms_5628, Mkms_5853; meso-butanediol dehydrogenase / (S,S)-butanediol dehydrogenase / diacetyl reductase: Mkms_0638, Mkms_2466.
* (S)-3-Hydroxybutanoyl-CoA <=> Crotonoyl-CoA. (S)-3-Hydroxybutanoyl-CoA <=> Crotonoyl-CoA + H2O (R03026, EC 4.2.1.17). Catalysed by enoyl-CoA hydratase: Mkms_1905, Mkms_2490, Mkms_3696, Mkms_4231; 3-hydroxyacyl-CoA dehydrogenase / enoyl-CoA hydratase / 3-hydroxybutyryl-CoA epimerase: Mkms_1539, Mkms_4579.
* (S)-2-Methylbutanoyl-CoA <=> 2-Methylbut-2-enoyl-CoA. (S)-2-Methylbutanoyl-CoA + Acceptor <=> 2-Methylbut-2-enoyl-CoA + Reduced acceptor (R03172, EC 1.3.8.5, 1.3.8.7). Catalysed by acyl-CoA dehydrogenase: Mkms_0107, Mkms_0222, Mkms_1526, Mkms_1610, Mkms_1627, Mkms_1946, Mkms_2565, Mkms_3243, Mkms_3808, Mkms_3813, Mkms_3817, Mkms_4391, Mkms_5195; short-chain 2-methylacyl-CoA dehydrogenase: Mkms_3702.
* Links (S)-2-Methylbutanoyl-CoA and CoA. (S)-2-Methylbutanoyl-CoA + Enzyme N6-(dihydrolipoyl)lysine <=> CoA + [Dihydrolipoyllysine-residue (2-methylpropanoyl)transferase] S-(2-methylbutanoyl)dihydrolipoyllysine (R03174, EC 2.3.1.168). Catalysed by 2-oxoisovalerate dehydrogenase E2 component (dihydrolipoyl transacylase): Mkms_3697.
* (S,S)-Butane-2,3-diol <=> (S)-Acetoin. (S,S)-Butane-2,3-diol + NAD+ <=> (S)-Acetoin + NADH + H+ (R03707, EC 1.1.1.76). Catalysed by meso-butanediol dehydrogenase / (S,S)-butanediol dehydrogenase / diacetyl reductase: Mkms_0638, Mkms_2466.
* 5-Phosphoribosylamine <=> 5'-Phosphoribosylglycinamide. ATP + 5-Phosphoribosylamine + Glycine <=> ADP + Orthophosphate + 5'-Phosphoribosylglycinamide (R04144, EC 6.3.4.13). Catalysed by phosphoribosylamine---glycine ligase: Mkms_4659.
* 5'-Phosphoribosylglycinamide <=> 5'-Phosphoribosyl-N-formylglycinamide. 10-Formyltetrahydrofolate + 5'-Phosphoribosylglycinamide <=> Tetrahydrofolate + 5'-Phosphoribosyl-N-formylglycinamide (R04325, EC 2.1.2.2). Catalysed by phosphoribosylglycinamide formyltransferase 1: Mkms_4406.
* 5'-Phosphoribosyl-N-formylglycinamide <=> 2-(Formamido)-N1-(5'-phosphoribosyl)acetamidine. ATP + 5'-Phosphoribosyl-N-formylglycinamide + L-Glutamine + H2O <=> ADP + Orthophosphate + 2-(Formamido)-N1-(5'-phosphoribosyl)acetamidine + L-Glutamate (R04463, EC 6.3.5.3). Catalysed by phosphoribosylformylglycinamidine synthase subunit PurS: Mkms_4641; phosphoribosylformylglycinamidine synthase subunit PurQ / glutaminase: Mkms_4640; phosphoribosylformylglycinamidine synthase subunit PurL: Mkms_4633.
* 2-(Formamido)-N1-(5'-phosphoribosyl)acetamidine <=> Aminoimidazole ribotide. ATP + 2-(Formamido)-N1-(5'-phosphoribosyl)acetamidine <=> ADP + Orthophosphate + Aminoimidazole ribotide (R04208, EC 6.3.3.1). Catalysed by phosphoribosylformylglycinamidine cyclo-ligase: Mkms_4625.
* Aminoimidazole ribotide <=> 5-Carboxyamino-1-(5-phospho-D-ribosyl)imidazole. ATP + Aminoimidazole ribotide + HCO3- <=> ADP + Orthophosphate + 5-Carboxyamino-1-(5-phospho-D-ribosyl)imidazole (R07404, EC 6.3.4.18). Catalysed by 5-(carboxyamino)imidazole ribonucleotide synthase: Mkms_1315.
* 5-Carboxyamino-1-(5-phospho-D-ribosyl)imidazole <=> 1-(5-Phospho-D-ribosyl)-5-amino-4-imidazolecarboxylate (R07405, EC 5.4.99.18). Catalysed by 5-(carboxyamino)imidazole ribonucleotide mutase: Mkms_1316.
* 1-(5-Phospho-D-ribosyl)-5-amino-4-imidazolecarboxylate <=> 1-(5'-Phosphoribosyl)-5-amino-4-(N-succinocarboxamide)-imidazole. ATP + 1-(5-Phospho-D-ribosyl)-5-amino-4-imidazolecarboxylate + L-Aspartate <=> ADP + Orthophosphate + 1-(5'-Phosphoribosyl)-5-amino-4-(N-succinocarboxamide)-imidazole (R04591, EC 6.3.2.6). Catalysed by phosphoribosylaminoimidazole-succinocarboxamide synthase: Mkms_4648.
* 1-(5'-Phosphoribosyl)-5-amino-4-(N-succinocarboxamide)-imidazole <=> 1-(5'-Phosphoribosyl)-5-amino-4-imidazolecarboxamide. 1-(5'-Phosphoribosyl)-5-amino-4-(N-succinocarboxamide)-imidazole <=> Fumarate + 1-(5'-Phosphoribosyl)-5-amino-4-imidazolecarboxamide (R04559, EC 4.3.2.2). Catalysed by adenylosuccinate lyase: Mkms_4654.
* 1-(5'-Phosphoribosyl)-5-amino-4-imidazolecarboxamide <=> 1-(5'-Phosphoribosyl)-5-formamido-4-imidazolecarboxamide. 10-Formyltetrahydrofolate + 1-(5'-Phosphoribosyl)-5-amino-4-imidazolecarboxamide <=> Tetrahydrofolate + 1-(5'-Phosphoribosyl)-5-formamido-4-imidazolecarboxamide (R04560, EC 2.1.2.3). Catalysed by phosphoribosylaminoimidazolecarboxamide formyltransferase / IMP cyclohydrolase: Mkms_4405.
* 5'-Phosphoribosylglycinamide <=> 5'-Phosphoribosyl-N-formylglycinamide. Formate + ATP + 5'-Phosphoribosylglycinamide <=> ADP + Orthophosphate + 5'-Phosphoribosyl-N-formylglycinamide (R06974, EC 6.3.1.21). Catalysed by phosphoribosylglycinamide formyltransferase 2: Mkms_0535.
* (2S,3S)-3-Hydroxy-2-methylbutanoyl-CoA <=> 2-Methylacetoacetyl-CoA. (2S,3S)-3-Hydroxy-2-methylbutanoyl-CoA + NAD+ <=> 2-Methylacetoacetyl-CoA + NADH + H+ (R04203, EC 1.1.1.35). Catalysed by 3-hydroxyacyl-CoA dehydrogenase / enoyl-CoA hydratase / 3-hydroxybutyryl-CoA epimerase: Mkms_1539, Mkms_4579.
* (2S,3S)-3-Hydroxy-2-methylbutanoyl-CoA <=> 2-Methylbut-2-enoyl-CoA. (2S,3S)-3-Hydroxy-2-methylbutanoyl-CoA <=> 2-Methylbut-2-enoyl-CoA + H2O (R04204, EC 4.2.1.17). Catalysed by enoyl-CoA hydratase: Mkms_1905, Mkms_2490, Mkms_3696, Mkms_4231; 3-hydroxyacyl-CoA dehydrogenase / enoyl-CoA hydratase / 3-hydroxybutyryl-CoA epimerase: Mkms_1539, Mkms_4579.
* 2-Octaprenyl-6-methoxy-1,4-benzoquinone <=> 2-Octaprenyl-3-methyl-6-methoxy-1,4-benzoquinone. 2-Octaprenyl-6-methoxy-1,4-benzoquinone + S-Adenosyl-L-methionine <=> 2-Octaprenyl-3-methyl-6-methoxy-1,4-benzoquinone + S-Adenosyl-L-homocysteine (R04990). Catalysed by demethylmenaquinone methyltransferase / 2-methoxy-6-polyprenyl-1,4-benzoquinol methylase: Mkms_0777.
* 1,7-Dimethylxanthine <=> 5-Acetylamino-6-formylamino-3-methyluracil (R07940, EC 2.3.1.5). Catalysed by arylamine N-acetyltransferase: Mkms_0221.
* dTDP-6-deoxy-beta-L-talose <=> dTDP-L-rhamnose (R10279, EC 5.1.3.25). Catalysed by dTDP-L-rhamnose 4-epimerase: Mkms_0718.
* meso-2,3-Butanediol <=> (S)-Acetoin. meso-2,3-Butanediol + NAD+ <=> (S)-Acetoin + NADH + H+ (R10504, EC 1.1.1.-). Catalysed by (R,R)-butanediol dehydrogenase / meso-butanediol dehydrogenase / diacetyl reductase: Mkms_1670, Mkms_1692, Mkms_5628, Mkms_5853.
* meso-2,3-Butanediol <=> (R)-Acetoin. meso-2,3-Butanediol + NAD+ <=> (R)-Acetoin + NADH + H+ (R10505, EC 1.1.1.-). Catalysed by meso-butanediol dehydrogenase / (S,S)-butanediol dehydrogenase / diacetyl reductase: Mkms_0638, Mkms_2466.
* Very-long-chain acyl-CoA <=> Very-long-chain alpha-carboxyacyl-CoA. ATP + Very-long-chain acyl-CoA + HCO3- <=> ADP + Orthophosphate + Very-long-chain alpha-carboxyacyl-CoA (R13256, EC 6.4.1.-). Catalysed by acetyl-CoA/propionyl-CoA/long-chain acyl-CoA carboxylase, biotin carboxylase, biotin carboxyl carrier protein: Mkms_1306; long-chain acyl-CoA carboxylase carboxyl transferase subunit: Mkms_5097; propionyl-CoA/long-chain acyl-CoA carboxylase carboxyl transferase subunit: Mkms_1311; acyl-CoA carboxylase epsilon subunit: Mkms_1310.
* Bilirubin <=> Biliverdin. Bilirubin + Oxidised coenzyme F420-(gamma-Glu)n <=> Biliverdin + Reduced coenzyme F420-(gamma-Glu)n (R12481, EC 1.3.98.-). Catalysed by F420H(2)-dependent biliverdin reductase: Mkms_2526.
* Links Long-chain (3R)-3-hydroxyacyl-[acyl-carrier protein] and Long-chain trans-2-enoyl-[acyl-carrier protein]. Long-chain (3R)-3-hydroxyacyl-[acyl-carrier protein] <=> Long-chain trans-2-enoyl-[acyl-carrier protein] + H2O (R13260, EC 4.2.1.-). Catalysed by meromycolic acid (3R)-3-hydroxyacyl-[acyl-carrier protein] dehydratase HadA: Mkms_0935; meromycolic acid (3R)-3-hydroxyacyl-[acyl-carrier protein] dehydratase HadB: Mkms_0936; meromycolic acid (3R)-3-hydroxyacyl-[acyl-carrier protein] dehydratase HadAB: Mkms_5413.
* Links Very-long-chain (3R)-3-hydroxyacyl-[acyl-carrier protein] and Very-long-chain 3-oxoacyl-[acyl-carrier protein]. Very-long-chain (3R)-3-hydroxyacyl-[acyl-carrier protein] + NADP+ <=> Very-long-chain 3-oxoacyl-[acyl-carrier protein] + NADPH + H+ (R13263, EC 1.1.1.-). Catalysed by meromycolic acid 3-oxoacyl-[acyl-carrier protein] reductase: Mkms_2501.
* Links Very-long-chain (3R)-3-hydroxyacyl-[acyl-carrier protein] and Very-long-chain trans-2-enoyl-[acyl-carrier protein]. Very-long-chain (3R)-3-hydroxyacyl-[acyl-carrier protein] <=> Very-long-chain trans-2-enoyl-[acyl-carrier protein] + H2O (R13264, EC 4.2.1.-). Catalysed by meromycolic acid (3R)-3-hydroxyacyl-[acyl-carrier protein] dehydratase HadA: Mkms_0935; meromycolic acid (3R)-3-hydroxyacyl-[acyl-carrier protein] dehydratase HadB: Mkms_0936; meromycolic acid (3R)-3-hydroxyacyl-[acyl-carrier protein] dehydratase HadAB: Mkms_5413.
* Links Very-long-chain acyl-[acyl-carrier protein] and Very-long-chain trans-2-enoyl-[acyl-carrier protein]. Very-long-chain acyl-[acyl-carrier protein] + NAD+ <=> Very-long-chain trans-2-enoyl-[acyl-carrier protein] + NADH + H+ (R13265, EC 1.3.1.118). Catalysed by meromycolic acid enoyl-[acyl-carrier protein] reductase: Mkms_2502.
* Meromycolic acid <=> Meromycoloyl-[acp Pks13]. ATP + Meromycolic acid + Acyl-carrier protein <=> AMP + Diphosphate + Meromycoloyl-[acp Pks13] (R13274, EC 6.2.1.-). Catalysed by fatty acyl-AMP ligase FadD32: Mkms_5099.
* Trehalose mycolic-beta-ketoester <=> Trehalose monomycolate. Trehalose monomycolate + NADP+ <=> Trehalose mycolic-beta-ketoester + NADPH + H+ (R13276). Catalysed by mycolic acid reductase: Mkms_3711.
* Trehalose monomycolate <=> Trehalose dimycolate + alpha,alpha-Trehalose. 2 Trehalose monomycolate <=> alpha,alpha-Trehalose + Trehalose dimycolate (R13277, EC 2.3.1.122). Catalysed by diacylglycerol O-acyltransferase / trehalose O-mycolyltransferase / mycolyltransferase Ag85: Mkms_1620, Mkms_1882, Mkms_2817, Mkms_4248, Mkms_5103.
* Trehalose dimycolate <=> Mycolic acid. Trehalose dimycolate + H2O <=> Mycolic acid + Trehalose monomycolate (R13279). Catalysed by trehalose dimycolate hydrolase: Mkms_1134.
* UDP-glucose <=> D-Glucose 1-phosphate. UTP + D-Glucose 1-phosphate <=> Diphosphate + UDP-glucose (R00289, EC 2.7.7.9). Catalysed by UTP--glucose-1-phosphate uridylyltransferase: Mkms_4376.
* UDP-glucose <=> Amylose. UDP-glucose + Amylose <=> UDP + Amylose (R00292, EC 2.4.1.11). Catalysed by glycogen synthase: Mkms_1913.
* D-Fructose <=> D-Fructose 6-phosphate. ATP + D-Fructose <=> ADP + D-Fructose 6-phosphate (R00760, EC 2.7.1.4). Catalysed by fructokinase: Mkms_4446.
* Sucrose <=> D-Fructose. Sucrose + H2O <=> D-Fructose + D-Glucose (R00801, EC 3.2.1.20). Catalysed by alpha-glucosidase: Mkms_3684.
* UDP-glucose <=> alpha,alpha'-Trehalose 6-phosphate. UDP-glucose + alpha-D-Glucose 6-phosphate <=> UDP + alpha,alpha'-Trehalose 6-phosphate (R02737, EC 2.4.1.15). Catalysed by trehalose 6-phosphate synthase: Mkms_4697.
* alpha,alpha'-Trehalose 6-phosphate <=> alpha,alpha-Trehalose. alpha,alpha'-Trehalose 6-phosphate + H2O <=> alpha,alpha-Trehalose + Orthophosphate (R02778, EC 3.1.3.12). Catalysed by trehalose 6-phosphate phosphatase: Mkms_4800.
* Links UDP-glucose and UDP-6-sulfoquinovose. UDP-glucose + Sulfite <=> UDP-6-sulfoquinovose + H2O (R05775, EC 3.13.1.1). Catalysed by UDP-sulfoquinovose synthase: Mkms_4652.
* (S)-3-Methyl-2-oxopentanoic acid + Enzyme N6-(lipoyl)lysine <=> [Dihydrolipoyllysine-residue (2-methylpropanoyl)transferase] S-(2-methylbutanoyl)dihydrolipoyllysine + CO2 (R04225, EC 1.2.4.4). Catalysed by 2-oxoisovalerate dehydrogenase E1 component subunit alpha: Mkms_3699; 2-oxoisovalerate dehydrogenase E1 component subunit beta: Mkms_3698; 2-oxoisovalerate dehydrogenase E1 component: Mkms_2022.
* Prephytoene diphosphate <=> all-trans-Phytoene + Diphosphate (R07270, EC 2.5.1.32). Catalysed by 15-cis-phytoene synthase: Mkms_5164.
* Enzyme N6-(dihydrolipoyl)lysine + NAD+ <=> Enzyme N6-(lipoyl)lysine + NADH + H+ (R07618, EC 1.8.1.4). Catalysed by dihydrolipoyl dehydrogenase: Mkms_0644.
* Long-chain acyl-[acyl-carrier protein] + NAD+ <=> Long-chain trans-2-enoyl-[acyl-carrier protein] + NADH + H+ (R13261, EC 1.3.1.118). Catalysed by meromycolic acid enoyl-[acyl-carrier protein] reductase: Mkms_2502.

Other genes on the map
* Mkms_5098: mycolic acid condensase [K12437]

Modules complete in this genome
* Valine/isoleucine biosynthesis, pyruvate => valine / 2-oxobutanoate => isoleucine (M00019)
* Shikimate pathway, phosphoenolpyruvate + erythrose-4P => chorismate (M00022)
* C10-C20 isoprenoid biosynthesis, bacteria (M00364)
* C10-C20 isoprenoid biosynthesis, archaea (M00365)
* Histidine biosynthesis, PRPP => histidine (M00026)
* Pantothenate biosynthesis, valine/L-aspartate => pantothenate (M00119)
* Threonine biosynthesis, aspartate => homoserine => threonine (M00018)
* C5 isoprenoid biosynthesis, non-mevalonate pathway (M00096)
* Lycopene biosynthesis, geranylgeranyl-PP => lycopene (M00097)
* Leucine biosynthesis, 2-oxoisovalerate => 2-oxoisocaproate (M00432)
* Siroheme biosynthesis, glutamyl-tRNA => siroheme (M00846)
* dTDP-L-Rha biosynthesis, Glc-1P => dTDP-L-Rha (M00793)
* Ergothioneine biosynthesis, bacteria, histidine => ergothioneine (M01062)
* Ornithine-ammonia cycle (M00978)
